Pathway: Biosynthesis of various plant secondary metabolites - Campylobacter jejuni subsp. jejuni 81116
KEGG pathway cju00999
Organism: Campylobacter jejuni subsp. jejuni 81116 (Prokaryotes > Bacteria > Campylobacterota > Campylobacter)
Genes are placed on KEGG's reference pathway by orthology. The organism may not use every step.
Class: Metabolism > Biosynthesis of other secondary metabolites

Reactions:
- L-Methionine => S-Adenosyl-L-methionine. Orthophosphate + Diphosphate + S-Adenosyl-L-methionine <=> ATP + L-Methionine + H2O (R00177, EC 2.5.1.6). Catalysed by S-adenosylmethionine synthetase: metK (C8J_1037).
- 3-Dehydroshikimate => 3,5-Dehydroshikimate. 3-Dehydroshikimate + NADP+ <=> 3,5-Dehydroshikimate + NADPH + H+ (R12885, EC 1.1.1.25). Catalysed by shikimate dehydrogenase: aroE (C8J_0380).
